Sulfur metabolism in Desulfitobacterium dehalogenans ATCC 51507
Subsystem of KBase model GCF_000243155.2, a genome-scale metabolic model of Desulfitobacterium dehalogenans ATCC 51507. It holds 3 reactions and 2 genes.
The model file names no subsystems; reactions are grouped by the subsystem or pathway that their identifiers have in BiGG, VMH, KEGG or MetaCyc, so a group may be only a fragment of its pathway.

reaction | equation | compartment | EC | gene rule | PMID
AMP,sulfite:thioredoxin-disulfide oxidoreductase(adenosine-5'-phosphosulfate-forming) | APS + trdrd -> AMP + H+ + Sulfite + trdox | cytosol | 1.8.4.10 | DESDE_RS16920 | -
hydrogen-sulfide:NADP+ oxidoreductase | 3 H2O + 3 NADP + H2S <-> 3 NADPH + 3 H+ + Sulfite | cytosol | 1.8.1.2, 1.8.2.2 | DESDE_RS02970 | -
adenosine 3',5'-bisphosphate,sulfite:oxidized-thioredoxin oxidoreductase (3'-phosphoadenosine-5'-phosphosulfate -forming) | 3-phosphoadenylylsulfate + trdrd -> Adenosine 3-5-bisphosphate + H+ + Sulfite + trdox | cytosol | 1.8.4.8 | DESDE_RS16920 | -